Model Exported from COBRA Toolbox (hongzhonglu/yeast_GEM_multi_omics_analysis): Complex alcohol metabolism
Organism: Saccharomyces cerevisiae S288C
20 reactions and 16 genes.

1. 3-isopropylmalate 3-methyltransferase (r_0059)
   (2R,3S)-3-isopropylmalate + S-adenosyl-L-methionine → 3-hydroxy-2-isopropyl-4-methoxy-4-oxobutanoate + S-adenosyl-L-homocysteine  (cytoplasm)
   Genes: TMT1

2. 3-methyl-2-oxobutanoate decarboxylase (r_0062)
   3-methyl-2-oxobutanoate + H+ → CO2 + isobutyraldehyde  (cytoplasm)
   Genes: PDC6 or PDC1 or PDC5

3. aldehyde dehydrogenase (isobutyl alcohol, NAD) (r_0182)
   H+ + isobutyraldehyde + NADH → isobutanol + NAD  (cytoplasm)
   Genes: ADH5 or SFA1 or ADH1

4. alcohol acetyltransferase (isobutyl alcohol) (r_0161)
   acetyl-CoA + isobutanol → CoA + isobutyl acetate  (cytoplasm)
   Genes: ATF2 or ATF1

5. isobutyl acetate-hydrolyzing esterase (r_0657)
   H2O + isobutyl acetate → acetate + H+ + isobutanol  (cytoplasm)
   Genes: IAH1

6. aldehyde dehydrogenase (isobutyl alcohol, NADP) (r_0184)
   H+ + isobutyraldehyde + NADPH → isobutanol + NADP(+)  (cytoplasm)
   Genes: ADH7 or ADH6

7. 3-methyl-2-oxopentanoate decarboxylase (r_0064)
   (S)-3-methyl-2-oxopentanoate + H+ → 2-methylbutanal + CO2  (cytoplasm)
   Genes: THI3 or PDC6 or PDC1 or PDC5

8. aldehyde dehydrogenase (2-methylbutanol, NAD) (r_0166)
   2-methylbutanal + H+ + NADH → 2-methylbutanol + NAD  (cytoplasm)
   Genes: ADH5 or SFA1 or ADH1

9. alcohol acetyltransferase (2-methylbutanol) (r_0158)
   2-methylbutanol + acetyl-CoA → 2-methylbutyl acetate + CoA  (cytoplasm)
   Genes: ATF2 or ATF1

10. aldehyde dehydrogenase (2-methylbutanol, NADP) (r_0168)
   2-methylbutanal + H+ + NADPH → 2-methylbutanol + NADP(+)  (cytoplasm)
   Genes: ADH7 or YPR1 or ADH6

11. alcohol acetyltransferase (phenylethanol alcohol) (r_0162)
   2-phenylethanol + acetyl-CoA → CoA + phenethyl acetate  (cytoplasm)
   Genes: ATF2 or ATF1

12. aldehyde dehydrogenase (2-methylbutanol, NAD) (r_0167)
   2-methylbutanal + H+ + NADH → 2-methylbutanol + NAD  (cytoplasm)
   Genes: ADH4 or ADH3

13. aldehyde dehydrogenase (isoamyl alcohol, NAD) (r_0179)
   3-methylbutanal + H+ + NADH → isoamylol + NAD  (cytoplasm)
   Genes: ADH5 or SFA1 or ADH1
   Note: MetaNetX ID curated (PR #220)

14. alcohol acetyltransferase (isoamyl alcohol) (r_0160)
   acetyl-CoA + isoamylol → CoA + isoamyl acetate  (cytoplasm)
   Genes: ATF2 or ATF1

15. isoamyl acetate-hydrolyzing esterase (r_0656)
   H2O + isoamyl acetate → acetate + H+ + isoamylol  (cytoplasm)
   Genes: IAH1

16. aldehyde dehydrogenase (isoamyl alcohol, NAD) (r_0180)
   3-methylbutanal + H+ + NADH → isoamylol + NAD  (cytoplasm)
   Genes: ADH4 or ADH3
   Note: MetaNetX ID curated (PR #220)

17. aldehyde dehydrogenase (isoamyl alcohol, NADP) (r_0181)
   3-methylbutanal + H+ + NADPH → isoamylol + NADP(+)  (cytoplasm)
   Genes: ADH7 or ADH6
   Note: MetaNetX ID curated (PR #220)

18. aldehyde dehydrogenase (isobutyl alcohol, NAD) (r_0183)
   H+ + isobutyraldehyde + NADH → isobutanol + NAD  (cytoplasm)
   Genes: ADH4 or ADH3

19. alcohol acetyltransferase (ethanol) (r_0159)
   acetyl-CoA + ethanol → CoA + ethyl acetate  (cytoplasm)
   Genes: ATF2 or ATF1

20. ethyl acetate-hydrolyzing esterase (r_0369)
   ethyl acetate + H2O → acetate + ethanol + H+  (cytoplasm)
   Genes: IAH1

Genes: TMT1, PDC6, PDC1, PDC5, THI3, ATF2, ATF1, ADH5, SFA1, ADH1, ADH4, ADH3, ADH7, YPR1, ADH6, IAH1